Exchange/demand reaction in Acinetobacter calcoaceticus NIPH 13
Subsystem of AGORA2 Acinetobacter calcoaceticus NIPH 13, a genome-scale metabolic model of Acinetobacter calcoaceticus NIPH 13, version 2.01. It holds 161 reactions and 112 genes.

- ATP + Water => ADP + proton + hydrogenphosphate in the cytosol. Demand for ATP, Cytosolic, no gene assigned. MetaNetX MNXR892.
- => DNA replication in the cytosol. DNA replication, encoded by unknown gene and F997_RS04105 and F997_RS08110 and unknown gene and F997_RS08055 and F997_RS03120 and (F997_RS13530 or F997_RS11980) and (F997_RS08240 or WP_004641592.1) and F997_RS06400 and F997_RS06895 and F997_RS08115 and (WP_004640239.1 or F997_RS04090) and unknown genes and (F997_RS18075 or WP_004643787.1) and unknown gene and F997_RS08045 and F997_RS05220 and F997_RS04100 and F997_RS03485 and (F997_RS15180 or F997_RS03835) and F997_RS12500 and F997_RS06035.
- => Protein biosynthesis in the cytosol. Protein biosynthesis, encoded by F997_RS01990 and F997_RS01875 and (F997_RS06140 or F997_RS17035) and F997_RS01380 and F997_RS01910 and F997_RS01985 and F997_RS01880 and F997_RS02410 and F997_RS01185 and F997_RS02190 and F997_RS05995 and F997_RS01965 and F997_RS01895 and F997_RS01870 and F997_RS09050 and F997_RS16320 and F997_RS00610 and F997_RS01175 and F997_RS01855 and F997_RS01975 and F997_RS01445 and F997_RS01970 and F997_RS04040 and F997_RS07180 and F997_RS04325 and F997_RS01935 and F997_RS08135 and F997_RS01920 and F997_RS06450 and F997_RS15820 and F997_RS02650 and F997_RS07950 and F997_RS09790 and F997_RS07130 and F997_RS07185 and F997_RS08330 and F997_RS02185 and F997_RS05610 and F997_RS05605 and F997_RS01950 and F997_RS01960 and F997_RS15810 and F997_RS01945 and F997_RS00115 and F997_RS06905 and F997_RS16700 and F997_RS05600 and F997_RS01440 and F997_RS01980 and F997_RS01900 and F997_RS15815 and F997_RS06720 and unknown gene and F997_RS07220 and F997_RS08325 and F997_RS01955 and F997_RS01925 and F997_RS01865 and F997_RS01460 and (WP_004640208.1 or F997_RS03985) and F997_RS12690 and F997_RS07160 and F997_RS00110 and F997_RS04935 and F997_RS02425 and unknown gene and F997_RS01940 and F997_RS01930 and F997_RS07155 and F997_RS01905 and F997_RS01890 and F997_RS01180 and F997_RS01915 and F997_RS10555 and F997_RS04110 and F997_RS01615 and F997_RS06445.
- => RNA transcription in the cytosol. RNA transcription, encoded by F997_RS01860 and (F997_RS04115 or rnpA [WP_004640245.1]) and unknown gene and (F997_RS17500 or rnc [WP_004643662.1]) and unknown gene and F997_RS05875 and unknown genes and F997_RS05620 and F997_RS16780 and F997_RS05615 and F997_RS02415 and (F997_RS01530 or WP_004639159.1).
Boundary reactions, cytosol, leaves the system: 4-Hydroxy-benzyl alcohol; 5-deoxyribose; 5-Methylthio-D-ribose; S-Adenosyl-4-methylthio-2-oxobutanoate; Sodium; Biotin; 5-Deoxyadenosine; KDO(2)-lipid IV(A) with laurate; [ThiS protein].
Boundary reactions, extracellular space, both ways: 2-Hydroxyphenylacetate; 4-Aminobutanoate; (4-hydroxyphenyl)acetaldehyde; 4-hydroxyphenylacetate; 7-Aminoclonazepam; chenodeoxycholate; Malonate; L-cysteate(1-); Acetate; Acetoacetate; N-acetyl-D-glucosamine; Adenine; Adenosylcobalamin; 2-Oxoglutarate; D-alanine; L-alanine; L-alanyl-L-aspartate; L-alanyl-L-glutamine; L-alanyl-L-glutamate; L-alanylglycine; L-alanyl-L-histidine; L-alanyl-L-leucine; L-alanyl-L-threonine; Allantoin; 7-Amino Nitrozepam; Arbutin; L-arginine; L-aspartate; (R)-3-hydroxybutyrate; Butyrate; butanesulfonate; calcium(2+); Cob(I)alamin; Cob(II)alamin; Cadmium; L-cysteinylglycine; Chloramphenicol; Choline; Cholate; Citrate; Chloride; Carbon dioxide; Co2+; cytosine; Cu2+; Clonazepam; glycochenodeoxycholate; Ethanolamine; ethanesulfonate; Fe2+; Fe3+; D-Fructose; Fumarate; D-Galactonate; galactitol; D-Glucosamine; glycocholate; D-glucose; L-glutamate; Glycine; Glycyl-L-asparagine; Glycyl-L-aspartate; glycine betaine; Gly-Cys; Glycyl-L-glutamine; Glycyl-L-glutamate; Glycylleucine; Glycyl-L-methionine; Glycylphenylalanine; Glycylproline; Glycyl-L-tyrosine; proton; Water; Hexadecanoate (n-C16:0); hexanesulfonate; Hg2+; L-histidine; Hypoxanthine; L-isoleucine; Isethionic acid; potassium; D-lactate; L-lactate; L-leucine; L-lysine; L-malate; Maltose; D-Mannose; methanol; D-Methionine; L-methionine; L-methionyl-L-alanine; L-methionine-R-sulfoxide; L-Methionine Sulfoxide; magnesium; Mn2+; D-Mannitol; 3-(n-Morpholino)Propanesulfonic Acid; Menaquinone 8; methanesulfonate; Sodium; Nicotinate; Nitrosochloramphenicol; Ammonium; NMN; Nitrite; Nitrate; Nitrazepam, Benzalin, Neozepam; O2; octadecanoate (n-C18:0); Ornithine; oxalate(2-); phenylacetate; Lead; L-phenylalanine; Protoheme; keto-phenylpyruvate; hydrogenphosphate; Pimelate; (R)-Pantothenate; Diphosphate; L-proline; Putrescine; Salicin; D-glucitol; D-serine; L-serine; sulfate; Spermidine; Succinate; Sucrose; sulfoacetate; Taurine; taurocholate; taurochenodeoxycholate; Thiamin; Trehalose; L-tryptophan; thiosulfate(2-); tetradecanoate (n-C14:0); L-tyrosine; uracil; L-valine; Xanthine; Zinc.
Boundary reactions, cytosol, both ways: Produced biomass; Sulfur; Thiocarboxy-[ThiS protein].